# Riboflavin metabolism - Azoarcus sp. KH32C
KEGG pathway aza00740
Organism: Azoarcus sp. KH32C (Prokaryotes > Bacteria > Betaproteobacteria > Azoarcus)
Projected from a reference pathway through KEGG orthologs, so not all of it need apply to this organism.
Class: Metabolism > Metabolism of cofactors and vitamins

## Riboflavin biosynthesis, plants and bacteria, GTP => riboflavin/FMN/FAD (module M00125, complete in this genome)
1. GTP => 2,5-Diamino-6-(5-phospho-D-ribosylamino)pyrimidin-4(3H)-one. GTP + 4 H2O <=> Formate + 2,5-Diamino-6-(5-phospho-D-ribosylamino)pyrimidin-4(3H)-one + 2 Orthophosphate (R00425, EC 3.5.4.25). Catalysed by 3,4-dihydroxy 2-butanone 4-phosphate synthase / GTP cyclohydrolase II: ribAB (AZKH_0441).
2. 2,5-Diamino-6-(5-phospho-D-ribosylamino)pyrimidin-4(3H)-one => 5-Amino-6-(5'-phosphoribosylamino)uracil. 2,5-Diamino-6-(5-phospho-D-ribosylamino)pyrimidin-4(3H)-one + H2O <=> 5-Amino-6-(5'-phosphoribosylamino)uracil + Ammonia (R03459, EC 3.5.4.26). Catalysed by diaminohydroxyphosphoribosylaminopyrimidine deaminase / 5-amino-6-(5-phosphoribosylamino)uracil reductase: ribD (AZKH_1007).
3. 5-Amino-6-(5'-phosphoribosylamino)uracil => 5-Amino-6-(5'-phospho-D-ribitylamino)uracil. 5-Amino-6-(5'-phospho-D-ribitylamino)uracil + NADP+ <=> 5-Amino-6-(5'-phosphoribosylamino)uracil + NADPH + H+ (R03458, EC 1.1.1.193). Catalysed by diaminohydroxyphosphoribosylaminopyrimidine deaminase / 5-amino-6-(5-phosphoribosylamino)uracil reductase: ribD.
4. 5-Amino-6-(5'-phospho-D-ribitylamino)uracil => 5-Amino-6-(1-D-ribitylamino)uracil. 5-Amino-6-(5'-phospho-D-ribitylamino)uracil + H2O <=> 5-Amino-6-(1-D-ribitylamino)uracil + Orthophosphate (R07280, EC 3.1.3.104). Catalysed by FMN hydrolase / 5-amino-6-(5-phospho-D-ribitylamino)uracil phosphatase: AZKH_p0112.
5. New starting compound: D-Ribulose 5-phosphate => L-3,4-Dihydroxybutan-2-one 4-phosphate. D-Ribulose 5-phosphate <=> L-3,4-Dihydroxybutan-2-one 4-phosphate + Formate (R07281, EC 4.1.99.12). Catalysed by 3,4-dihydroxy 2-butanone 4-phosphate synthase / GTP cyclohydrolase II: ribAB.
6. 5-Amino-6-(1-D-ribitylamino)uracil + L-3,4-Dihydroxybutan-2-one 4-phosphate => 6,7-Dimethyl-8-(D-ribityl)lumazine. 5-Amino-6-(1-D-ribitylamino)uracil + L-3,4-Dihydroxybutan-2-one 4-phosphate <=> 6,7-Dimethyl-8-(D-ribityl)lumazine + 2 H2O + Orthophosphate (R04457, EC 2.5.1.78). Catalysed by 6,7-dimethyl-8-ribityllumazine synthase: ribH (AZKH_0440).
7. 6,7-Dimethyl-8-(D-ribityl)lumazine => Riboflavin. 2 6,7-Dimethyl-8-(D-ribityl)lumazine <=> Riboflavin + 5-Amino-6-(1-D-ribitylamino)uracil (R00066, EC 2.5.1.9). Catalysed by riboflavin synthase: ribE (AZKH_0442).
8. Riboflavin => FMN. ATP + Riboflavin <=> ADP + FMN (R00549, EC 2.7.1.26). Catalysed by riboflavin kinase / FMN adenylyltransferase: ribF (AZKH_1198).
9. FMN => FAD. ATP + FMN <=> Diphosphate + FAD (R00161, EC 2.7.7.2). Catalysed by riboflavin kinase / FMN adenylyltransferase: ribF.

## Further reactions
FMN => Riboflavin. FMN + H2O <=> Riboflavin + Orthophosphate (R00548, EC 3.1.3.102). Catalysed by FMN hydrolase / 5-amino-6-(5-phospho-D-ribitylamino)uracil phosphatase: AZKH_p0112.
Reduced FMN => Dimethylbenzimidazole. Reduced FMN + Oxygen <=> Dimethylbenzimidazole + D-Erythrose 4-phosphate + H2O (R09083, EC 1.13.11.79). Catalysed by 5,6-dimethylbenzimidazole synthase: bluB (AZKH_0971).
Dimethylallyl phosphate + Reduced FMN => Prenylated FMNH2. Dimethylallyl phosphate + Reduced FMN <=> Prenylated FMNH2 + Orthophosphate (R11225, EC 2.5.1.129). Catalysed by flavin prenyltransferase: ubiX (AZKH_4469), ubiX (AZKH_p0137).
Dimethylallyl diphosphate => Dimethylallyl phosphate. Dimethylallyl diphosphate + H2O <=> Dimethylallyl phosphate + Orthophosphate (R12896, EC 3.6.1.-). Catalysed by ADP-ribose diphosphatase: AZKH_3052.

## Modules complete in this genome
Riboflavin biosynthesis, plants and bacteria, GTP => riboflavin/FMN/FAD (M00125)
